One subsystem of Phenylobacterium-zucineum (paromita98/RECONSTRUCTION-OF-GENOME-SCALE-METABOLIC-MODEL), a genome-scale metabolic model of Phenylobacterium zucineum: 6 reactions and 9 genes.

1. 4-Coumarate:CoA ligase (AMP-forming), EC 6.2.1.12
   ATP + CoA + 4-Coumarate => H+ + AMP + PPi + 4-Coumaroyl-CoA  (cytosol)
   Genes: NC_011144_1_1290457_1292223 or NC_011144_1_2892896_2891127 or NC_011144_1_2937175_2938998 or NC_011144_1_604156_602423

2. Caffeate:CoA ligase (AMP-forming), EC 6.2.1.12
   ATP + CoA + Caffeate => H+ + AMP + PPi + Caffeoyl-CoA  (cytosol)
   Genes: NC_011144_1_1290457_1292223 or NC_011144_1_2892896_2891127 or NC_011144_1_2937175_2938998 or NC_011144_1_604156_602423

3. Ferulate:CoA ligase (AMP-forming), EC 6.2.1.12
   ATP + CoA + Ferulate => H+ + AMP + PPi + Feruloyl-CoA  (cytosol)
   Genes: NC_011144_1_1290457_1292223 or NC_011144_1_1326487_1327887 or NC_011144_1_1526219_1527736 or NC_011144_1_2136872_2138410 or NC_011144_1_2881995_2880433 or NC_011144_1_2892896_2891127 or NC_011144_1_2937175_2938998 or NC_011144_1_3738622_3737087 or NC_011144_1_604156_602423

4. Sinapate:CoA ligase (AMP-forming), EC 6.2.1.12
   ATP + CoA + Sinapate => H+ + AMP + PPi + Sinapoyl-CoA  (cytosol)
   Genes: NC_011144_1_1290457_1292223 or NC_011144_1_2892896_2891127 or NC_011144_1_2937175_2938998 or NC_011144_1_604156_602423

5. trans-Cinnamate:CoA ligase (AMP-forming), EC 6.2.1.12
   ATP + CoA + (E)-Cinnamate => H+ + AMP + PPi + Cinnamoyl-CoA  (cytosol)
   Genes: NC_011144_1_1290457_1292223 or NC_011144_1_2892896_2891127 or NC_011144_1_2937175_2938998 or NC_011144_1_604156_602423

6. 4-coumarate:CoA ligase (AMP-forming), EC 6.2.1.12
   ATP + CoA + 5-Hydroxyferulate => AMP + PPi + 5-Hydroxyferuloyl-CoA  (cytosol)
   Genes: NC_011144_1_1290457_1292223 or NC_011144_1_2892896_2891127 or NC_011144_1_2937175_2938998 or NC_011144_1_604156_602423

Genes: NC_011144_1_1290457_1292223, NC_011144_1_2892896_2891127, NC_011144_1_2937175_2938998, NC_011144_1_604156_602423, NC_011144_1_1326487_1327887, NC_011144_1_1526219_1527736, NC_011144_1_2136872_2138410, NC_011144_1_2881995_2880433, NC_011144_1_3738622_3737087

Subsystem: chlorogenic acid biosynthesis I